# Biosynthesis of secondary metabolites - Clinocottus analis (woolly sculpin) (part 3 of 3)
KEGG pathway cana01110
Organism: Clinocottus analis (woolly sculpin) (Eukaryotes > Animals > Fishes > other Teleostei)
Derived from the reference map by orthology, which does not show that the pathway is active here.

## Other genes on the map
bpnt2 (137782322): Golgi-resident PAP phosphatase [K15759; EC 3.1.3.7]

## Modules complete in this genome
C10-C20 isoprenoid biosynthesis, non-plant eukaryotes (M00367)
C5 isoprenoid biosynthesis, mevalonate pathway (M00095)
Heme biosynthesis, animals and fungi, glycine => heme (M00868)
